One subsystem of KBase model GCF_000247605.1, a genome-scale metabolic model of Acetobacterium woodii DSM 1030: 9 reactions and 5 genes.
The model file names no subsystems; reactions are grouped by the subsystem or pathway that their identifiers have in BiGG, VMH, KEGG or MetaCyc, so a group may be only a fragment of its pathway.

- D-Ribulose5-phosphate -> Formate + H+ + 3-4-dihydroxy-2-butanone4-phosphate in the cytosol. D-ribulose 5-phosphate formate-lyase (L-3,4-dihydroxybutan-2-one 4-phosphate-forming) (EC 4.1.99.12), encoded by AWO_RS00285. KEGG R07281.
- 4--1-D-Ribitylamino-5-aminouracil + 3-4-dihydroxy-2-butanone4-phosphate <-> 2 H2O + Phosphate + H+ + 6-7-Dimethyl-8--1-D-ribityllumazine in the cytosol. 5-amino-6-(D-ribitylamino)uracil butanedionetransferase (EC 2.5.1.78), encoded by AWO_RS00290. KEGG R04457.
- H+ + 2 6-7-Dimethyl-8--1-D-ribityllumazine -> Riboflavin + 4--1-D-Ribitylamino-5-aminouracil in the cytosol. 6,7-Dimethyl-8-(1-D-ribityl)lumazine:6,7-dimethyl-8-(1-D-ribityl)lumazine 2,3-butanediyltransferase (EC 2.5.1.9), encoded by AWO_RS00280. KEGG R00066.
- ATP + Riboflavin <-> ADP + FMN + H+ in the cytosol. ATP:riboflavin 5'-phosphotransferase (EC 2.7.1.26), encoded by AWO_RS10040. KEGG R00549.
- ATP + FMN -> PPi + FAD in the cytosol. ATP:FMN adenylyltransferase (EC 2.7.7.2), encoded by AWO_RS10040. KEGG R00161.
- 3 H2O + GTP -> PPi + Formate + 3 H+ + 2,5-Diamino-6-(5'-phosphoribosylamino)-4-pyrimidineone in the cytosol. GTP 7,8-8,9-dihydrolase (diphosphate-forming) (EC 3.5.4.25), encoded by AWO_RS00285. KEGG R00425.
- H2O + H+ + 2,5-Diamino-6-(5'-phosphoribosylamino)-4-pyrimidineone -> NH3 + 5-Amino-6--5-phosphoribosylaminouracil in the cytosol. 2,5-Diamino-6-hydroxy-4-(5-phosphoribosylamino)-pyrimidine 2-aminohydrolase (EC 3.5.4.26), encoded by AWO_RS00275. KEGG R03459.
- NADP + 5-Amino-6--5-phosphoribitylaminouracil <-> NADPH + H+ + 5-Amino-6--5-phosphoribosylaminouracil in the cytosol. 5-amino-6-(5-phosphoribitylamino)uracil:NADP+ 1'-oxidoreductase (EC 1.1.1.193), encoded by AWO_RS00275. KEGG R03458.
- H2O + 5-Amino-6--5-phosphoribitylaminouracil -> Phosphate + 4--1-D-Ribitylamino-5-aminouracil in the cytosol. pyrimidine phosphatase (EC 3.1.3.-, 3.1.3.104), no gene assigned. KEGG R07280.

Subsystem: Riboflavin metabolism